Purine and Pyrimidine Biosynthesis in an organism that the file does not name
Subsystem of Halo_GEM_v2 (Halo-GEM), a genome-scale metabolic model of an organism that the file does not name. It holds 24 reactions and 20 genes.

- (S)-Dihydroorotate + Ubiquinone-8 -> Ubiquinol-8 + Orotate in the cytosol. Dihydoorotic acid dehydrogenase (quinone8), encoded by TD01GL001120.
- Orotidine 5'-phosphate + Diphosphate <-> Orotate + 5-Phospho-alpha-D-ribose 1-diphosphate in the cytosol. Orotate phosphoribosyltransferase (EC 2.4.2.10), encoded by TD01GL003764.
- H2O + L-Glutamine + 5-Phospho-alpha-D-ribose 1-diphosphate -> 5-Phospho-beta-D-ribosylamine + L-Glutamate + Diphosphate in the cytosol. Glutamine phosphoribosyldiphosphate amidotransferase (EC 2.4.2.14), encoded by TD01GL001640.
- 5-Phospho-beta-D-ribosylamine + ATP + Glycine <-> N1-(5-Phospho-D-ribosyl)glycinamide + ADP + Phosphate + H+ in the cytosol. Phosphoribosylglycinamide synthase (EC 6.3.4.13), encoded by TD01GL002631.
- 10-Formyltetrahydrofolate + N1-(5-Phospho-D-ribosyl)glycinamide <-> N2-Formyl-N1-(5-phospho-D-ribosyl)glycinamide + H+ + 5,6,7,8-Tetrahydrofolate in the cytosol. Phosphoribosylglycinamide formyltransferase (EC 2.1.2.2), encoded by TD01GL001653.
- N2-Formyl-N1-(5-phospho-D-ribosyl)glycinamide + ATP + H2O + L-Glutamine -> 2-(Formamido)-N1-(5-phospho-D-ribosyl)acetamidine + ADP + Phosphate + L-Glutamate + H+ in the cytosol. Phosphoribosylformylglycinamidine synthase (EC 6.3.5.3), encoded by TD01GL003099.
- 2-(Formamido)-N1-(5-phospho-D-ribosyl)acetamidine + ATP -> ADP + Phosphate + 2 H+ + 5-amino-1-(5-phospho-D-ribosyl)imidazole in the cytosol. Phosphoribosylaminoimidazole synthase (EC 6.3.3.1), encoded by TD01GL001654.
- ATP + Bicarbonate + 5-amino-1-(5-phospho-D-ribosyl)imidazole -> ADP + Phosphate + 5-phosphoribosyl-5-carboxyaminoimidazole + H+ in the cytosol. Phosphoribosylaminoimidazole carboxylase (EC 6.3.4.18), encoded by TD01GL002689.
- 5-amino-1-(5-phospho-D-ribosyl)imidazole-4-carboxylate <-> 5-phosphoribosyl-5-carboxyaminoimidazole in the cytosol. Phosphoribosylaminoimidazole carboxylase (mutase rxn) (EC 5.4.99.18), encoded by TD01GL002690.
- 10-Formyltetrahydrofolate + 5-Amino-1-(5-Phospho-D-ribosyl)imidazole-4-carboxamide <-> 5-Formamido-1-(5-phospho-D-ribosyl)imidazole-4-carboxamide + 5,6,7,8-Tetrahydrofolate in the cytosol. Phosphoribosylaminoimidazolecarboxamide formyltransferase (EC 2.1.2.3), encoded by TD01GL002047.
- H2O + IMP <-> 5-Formamido-1-(5-phospho-D-ribosyl)imidazole-4-carboxamide in the cytosol. IMP cyclohydrolase (EC 2.1.2.3, 3.5.4.10), encoded by TD01GL002047.
- Menaquinone 8 + (S)-Dihydroorotate -> Orotate + Menaquinol 8 in the cytosol. Dihydroorotic acid (menaquinone-8), encoded by TD01GL001120.
- H2O + IMP + NAD+ -> NADH + H+ + Xanthosine 5'-phosphate in the cytosol. IMP dehydrogenase (EC 1.1.1.205), encoded by TD01GL000781.
- Ammonium + ATP + Xanthosine 5'-phosphate -> AMP + GMP + Diphosphate + 2 H+ in the cytosol. GMP synthase (EC 6.3.5.2), encoded by TD01GL000782.
- ATP + H2O + L-Glutamine + Xanthosine 5'-phosphate -> AMP + L-Glutamate + GMP + Diphosphate + 2 H+ in the cytosol. GMP synthase (EC 6.3.5.2), encoded by TD01GL000782.
- H2O + (S)-Dihydroorotate <-> N-Carbamoyl-L-aspartate + H+ in the cytosol. Dihydroorotase (EC 3.5.2.3), encoded by TD01GL000039 or TD01GL001902.
- Orotidine 5'-phosphate + H+ -> CO2 + UMP in the cytosol. Orotidine-5'-phosphate decarboxylase (EC 4.1.1.23), encoded by TD01GL001254.
- ATP + H2O + L-Glutamine + UTP -> ADP + Phosphate + CTP + L-Glutamate + 2 H+ in the cytosol. CTP synthase (glutamine) (EC 6.3.4.2), encoded by TD01GL000731.
- GTP + IMP + L-Aspartate -> N6-(1,2-Dicarboxyethyl)-AMP + Phosphate + GDP + 2 H+ in the cytosol. Adenylosuccinate synthase (EC 6.3.4.4), encoded by TD01GL002371.
- N6-(1,2-Dicarboxyethyl)-AMP <-> AMP + Fumarate in the cytosol. Adenylsuccinate lyase (EC 4.3.2.2), encoded by TD01GL001102.
- (S)-2-[5-Amino-1-(5-phospho-D-ribosyl)imidazole-4-carboxamido]succinate <-> 5-Amino-1-(5-Phospho-D-ribosyl)imidazole-4-carboxamide + Fumarate in the cytosol. Adenylosuccinate lyase (EC 4.3.2.2), encoded by TD01GL001102.
- Carbamoyl phosphate + L-Aspartate -> N-Carbamoyl-L-aspartate + Phosphate + H+ in the cytosol. Aspartate carbamoyltransferase (EC 2.1.3.2), encoded by TD01GL000039.
- ATP + L-Aspartate + 5-amino-1-(5-phospho-D-ribosyl)imidazole-4-carboxylate -> ADP + (S)-2-[5-Amino-1-(5-phospho-D-ribosyl)imidazole-4-carboxamido]succinate + Phosphate + H+ in the cytosol. Phosphoribosylaminoimidazolesuccinocarboxamide synthase (EC 6.3.2.6), encoded by TD01GL003085.
- H2O + GMP-N-?-(N-?-acetyl lysine methyl ester) 5'-phosphoramidate -> GMP + N-?-acetyl lysine methyl ester in the cytosol. Purine Nucleoside Phorphoramidase, encoded by TD01GL002628.

Genes: TD01GL001120, TD01GL002047, TD01GL000781, TD01GL000039, TD01GL001902, TD01GL001254, TD01GL003764, TD01GL002690, TD01GL001102, TD01GL000782, TD01GL000731, TD01GL002371, TD01GL002689, TD01GL001640, TD01GL001653, TD01GL002631, TD01GL003099, TD01GL003085, TD01GL001654, TD01GL002628